sve_target_model_sco_complete (kaist-sbml/gem): Fatty acid biosynthesis
Organism: an organism or community that the file does not name
5 reactions and 15 genes.

- H+ + Acetoacetyl-ACP + NADPH <=> (3R)-3-Hydroxybutanoyl-[acyl-carrier + NADP+ in the cytoplasm. (3R)-3-Hydroxybutanoyl-[acyl-carrier protein]:NADP+ oxidoreductase, encoded by SVEN_RS01640 or SVEN_RS06285 or SVEN_RS08185 or SVEN_RS07570 or SVEN_RS16775 or SVEN_RS11220 or SVEN_RS08225 or SVEN_RS07515 or SVEN_RS00540 or SVEN_RS29145.
- NADH + trans-Hexadec-2-enoyl-[acyl-carrier protein] + H+ <=> NAD+ + Hexadecanoyl-[acp] in the cytoplasm. hexadecanoyl-[acp]:NAD+ trans-2-oxidoreductase, encoded by SVEN_RS01445 or SVEN_RS11470.
- A + Hexadecenoyl-[acyl-carrier + 2 H2O <=> Hexadecanoyl-[acp] + O2 + Reduced in the cytoplasm. rxn12017, encoded by SVEN_RS31705.
- Reduced + O2 + Octadecanoyl-ACP (n-C18:0ACP) <=> cis-octadec-11-enoyl-[acyl-carrier protein] (n-C18:1) + A + 2 H2O in the cytoplasm. Acyl-[acyl-carrier-protein],hydrogen-donor:oxygen oxidoreductase, encoded by SVEN_RS31705.
- Diphosphate + AMP + Palmitoyl-CoA (n-C16:0CoA) <=> Hexadecanoate (n-C16:0) + CoA + ATP in the cytoplasm. Palmitate:CoA ligase (AMP-forming), encoded by SVEN_RS04490 or SVEN_RS12860.

Genes: SVEN_RS31705, SVEN_RS01640, SVEN_RS06285, SVEN_RS08185, SVEN_RS07570, SVEN_RS16775, SVEN_RS11220, SVEN_RS08225, SVEN_RS07515, SVEN_RS00540, SVEN_RS29145, SVEN_RS01445, SVEN_RS11470, SVEN_RS04490, SVEN_RS12860